KBase model GCF_001642655.1: Riboflavin metabolism
Organism: Clostridium tyrobutyricum
9 reactions and 5 genes.
The model file names no subsystems; reactions are grouped by the subsystem or pathway that their identifiers have in BiGG, VMH, KEGG or MetaCyc, so a group may be only a fragment of its pathway.

1. D-ribulose 5-phosphate formate-lyase (L-3,4-dihydroxybutan-2-one 4-phosphate-forming), EC 4.1.99.12
   D-Ribulose5-phosphate → Formate + H+ + 3-4-dihydroxy-2-butanone4-phosphate  (cytosol)
   Genes: CTK_RS11330

2. 5-amino-6-(D-ribitylamino)uracil butanedionetransferase, EC 2.5.1.78
   4--1-D-Ribitylamino-5-aminouracil + 3-4-dihydroxy-2-butanone4-phosphate ⇌ 2 H2O + Phosphate + H+ + 6-7-Dimethyl-8--1-D-ribityllumazine  (cytosol)
   Genes: ribH

3. 6,7-Dimethyl-8-(1-D-ribityl)lumazine:6,7-dimethyl-8-(1-D-ribityl)lumazine 2,3-butanediyltransferase, EC 2.5.1.9
   H+ + 2 6-7-Dimethyl-8--1-D-ribityllumazine → Riboflavin + 4--1-D-Ribitylamino-5-aminouracil  (cytosol)
   Genes: ribE

4. ATP:riboflavin 5'-phosphotransferase, EC 2.7.1.26
   ATP + Riboflavin ⇌ ADP + FMN + H+  (cytosol)
   Genes: CTK_RS08520

5. ATP:FMN adenylyltransferase, EC 2.7.7.2
   ATP + FMN → PPi + FAD  (cytosol)
   Genes: CTK_RS08520

6. GTP 7,8-8,9-dihydrolase (diphosphate-forming), EC 3.5.4.25
   3 H2O + GTP → PPi + Formate + 3 H+ + 2,5-Diamino-6-(5'-phosphoribosylamino)-4-pyrimidineone  (cytosol)
   Genes: CTK_RS11330

7. 2,5-Diamino-6-hydroxy-4-(5-phosphoribosylamino)-pyrimidine 2-aminohydrolase, EC 3.5.4.26
   H2O + H+ + 2,5-Diamino-6-(5'-phosphoribosylamino)-4-pyrimidineone → NH3 + 5-Amino-6--5-phosphoribosylaminouracil  (cytosol)
   Genes: ribD

8. 5-amino-6-(5-phosphoribitylamino)uracil:NADP+ 1'-oxidoreductase, EC 1.1.1.193
   NADP + 5-Amino-6--5-phosphoribitylaminouracil ⇌ NADPH + H+ + 5-Amino-6--5-phosphoribosylaminouracil  (cytosol)
   Genes: ribD

9. pyrimidine phosphatase, EC 3.1.3.-, 3.1.3.104
   H2O + 5-Amino-6--5-phosphoribitylaminouracil → Phosphate + 4--1-D-Ribitylamino-5-aminouracil  (cytosol)

Genes: CTK_RS11330, CTK_RS08520, ribH, ribE, ribD